PS_utrecht_gapfilled_RCH2-4-Hydroxybenzoate (NJPBioInfoProjects/bf768_final_project_psimiae_database): Glycerophospholipid metabolism
Organism: an organism or community that the file does not name
12 reactions and 4 genes.
The model file names no subsystems; reactions are grouped by the subsystem or pathway that their identifiers have in BiGG, VMH, KEGG or MetaCyc, so a group may be only a fragment of its pathway.

1. sn-Glycerol-3-phosphate:NAD+ 2-oxidoreductase (rxn00611_c0), EC 1.1.1.8, 1.1.1.94
   NADH + H+ + Glycerone-phosphate -> Glycerol-3-phosphate + NAD  (cytosol)
   Rhea 11095; KEGG R00842; MetaNetX MNXR99876

2. glycerol-3-phosphate acyltransferase (C12:0) (rxn08546_c0), EC 2.3.1.15
   Glycerol-3-phosphate + Dodecanoyl-ACP -> ACP + 1-dodecanoyl-sn-glycerol 3-phosphate  (cytosol)
   Genes: PS417_24515 and PS417_02105 and PS417_02110 and PS417_21435
   MetaNetX MNXR135825

3. glycerol-3-phosphate acyltransferase (C14:1) (rxn08548_c0), EC 2.3.1.15
   2 H+ + Glycerol-3-phosphate + Tetradecenoyl-ACP -> ACP + 1-tetradec-7-enoyl-sn-glycerol 3-phosphate  (cytosol)
   Genes: PS417_24515 and PS417_02105 and PS417_02110 and PS417_21435
   MetaNetX MNXR135826

4. glycerol-3-phosphate acyltransferase (C16:0) (rxn08549_c0), EC 2.3.1.15
   2 H+ + Glycerol-3-phosphate + Palmitoyl-ACP -> ACP + 1-hexadecanoyl-sn-glycerol 3-phosphate  (cytosol)
   Genes: PS417_24515 and PS417_02105 and PS417_02110 and PS417_21435
   MetaNetX MNXR135827

5. Lysophospholipase L1 (2-acylglycerophosphotidate, n-C16:0) (periplasm) (rxn08799_c0), EC 3.1.1.5
   H2O + 1-hexadecanoyl-sn-glycerol 3-phosphate -> Palmitate + Glycerol-3-phosphate + 2 H+  (cytosol)
   MetaNetX MNXR101144

6. glycerol-3-phosphate acyltransferase (C18:0) (rxn08551_c0), EC 2.3.1.15
   Octadecanoyl-ACP + Glycerol-3-phosphate + H+ -> ACP + 1-octadecanoyl-sn-glycerol 3-phosphate  (cytosol)
   MetaNetX MNXR135829

7. 1-octadecanoyl-sn-glycerol 3-phosphate O-acyltransferase (n-C18:0) (rxn08088_c0), EC 2.3.1.51
   2 H+ + Octadecanoyl-ACP + 1-octadecanoyl-sn-glycerol 3-phosphate -> ACP + 1,2-dioctadecanoyl-sn-glycerol 3-phosphate  (cytosol)
   MetaNetX MNXR135728

8. cardiolipin hydrolase (periplasm, n-C18:0) (rxn08224_c0)
   Phosphatidylglycerol dioctadecanoyl + 1,2-dioctadecanoyl-sn-glycerol 3-phosphate -> H2O + cardiolipin tetraoctadecanoyl  (cytosol)
   MetaNetX MNXR135748

9. cardiolipin synthase (periplasmic, n-C18:0) (rxn08231_c0)
   cardiolipin tetraoctadecanoyl + Glycerol -> 2 Phosphatidylglycerol dioctadecanoyl  (cytosol)
   MetaNetX MNXR135754

10. sn-Glycero-3-phosphoethanolamine glycerophosphohydrolase (rxn01073_c0), EC 3.1.4.46, 3.1.4.2
   Aminoethanol + Glycerol-3-phosphate + H+ -> H2O + Glycerophosphoethanolamine  (cytosol)
   Rhea 29322; KEGG R01470; MetaNetX MNXR141883, MNXR100411

11. Lysophospholipase L2 (2-acylglycerophosphoethanolamine, n-C18:0) (rxn08843_c0), EC 3.1.1.5
   H+ + Glycerophosphoethanolamine + ocdca -> 2-Acyl-sn-glycero-3-phosphoethanolamine (n-C18:0) + H2O  (cytosol)
   MetaNetX MNXR142329

12. ethanolamine ammonia-lyase (acetaldehyde-forming) (rxn00539_c0), EC 4.3.1.7
   NH3 + Acetaldehyde -> Aminoethanol  (cytosol)
   Rhea 15316, 15314; KEGG R00749; MetaNetX MNXR97968

Genes: PS417_24515, PS417_02105, PS417_02110, PS417_21435